HEPARAN SULFATE DEGRADATION in an organism or community that the file does not name
Subsystem of AUG25_reduced_model_CF_ZeLa_P4_Bio147 (LewisLabUCSD/iCHO3K), a genome-scale metabolic model of an organism or community that the file does not name. It holds 27 reactions and 8 genes.

1. heparan sulfate proteoglycan protease, lysosome (endosome) (HSPASEly)
   h2o + heparan sulfate proteoglycan → protein-linked serine residue (glycosaminoglycan attachment site) + heparan sulfate, free chain  (lysosome)

2. N-acetylglucosamine-6-sulfatase, lysosomal (S6TASE1ly)
   h2o + heparan sulfate, free chain ⇌ proton + sulfate + heparan sulfate, degradation product 1  (lysosome)
   Genes: Gns

3. heparan-N-sulfatase, lysosomal (HS1ly)
   h2o + heparan sulfate, degradation product 1 → proton + sulfate + heparan sulfate, degradation product 2  (lysosome)
   Genes: Sgsh

4. heparan-glucosaminide N-acetyltransferase, lysosomal (HSAT1ly)
   acetyl-coa [cytosol] + heparan sulfate, degradation product 2 [lysosome] → coenzyme a [cytosol] + proton [lysosome] + heparan sulfate, degradation product 3 [lysosome]
   Genes: Hgsnat

5. alpha-N-acetylglucosaminidase, lysosomal (GLCNACASE1ly)
   h2o + heparan sulfate, degradation product 3 → n-acetyl-d-glucosamine + heparan sulfate, degradation product 4  (lysosome)
   Genes: Naglu

6. alpha-L-iduronidase, lysosomal (IDOAASE1ly)
   h2o + heparan sulfate, degradation product 4 → l-iduronate + heparan sulfate, degradation product 5  (lysosome)
   Genes: Idua

7. N-acetylglucosamine-6-sulfatase, lysosomal (S6TASE2ly)
   h2o + heparan sulfate, degradation product 5 ⇌ proton + sulfate + heparan sulfate, degradation product 6  (lysosome)
   Genes: Gns

8. heparan-N-sulfatase, lysosomal (HS2ly)
   h2o + heparan sulfate, degradation product 6 → proton + sulfate + heparan sulfate, degradation product 7  (lysosome)
   Genes: Sgsh

9. heparan-glucosaminide N-acetyltransferase, lysosomal (HSAT2ly)
   acetyl-coa [cytosol] + heparan sulfate, degradation product 7 [lysosome] → coenzyme a [cytosol] + proton [lysosome] + heparan sulfate, degradation product 8 [lysosome]
   Genes: Hgsnat

10. alpha-N-acetylglucosaminidase, lysosomal (GLCNACASE2ly)
   h2o + heparan sulfate, degradation product 8 → n-acetyl-d-glucosamine + heparan sulfate, degradation product 9  (lysosome)
   Genes: Naglu

11. beta-glucuronidase, lysosomal (GLCAASE1ly)
   h2o + heparan sulfate, degradation product 9 → d-glucuronate + heparan sulfate, degradation product 10  (lysosome)
   Genes: Hpse or Gusb

12. N-acetylglucosamine-3-sulfatase, lysosomal (S3TASE1ly)
   h2o + heparan sulfate, degradation product 10 ⇌ proton + sulfate + heparan sulfate, degradation product 11  (lysosome)

13. N-acetylglucosamine-6-sulfatase, lysosomal (S6TASE3ly)
   h2o + heparan sulfate, degradation product 11 ⇌ proton + sulfate + heparan sulfate, degradation product 12  (lysosome)
   Genes: Gns

14. heparan-N-sulfatase, lysosomal (HS3ly)
   h2o + heparan sulfate, degradation product 12 → proton + sulfate + heparan sulfate, degradation product 13  (lysosome)
   Genes: Sgsh

15. heparan-glucosaminide N-acetyltransferase, lysosomal (HSAT3ly)
   acetyl-coa [cytosol] + heparan sulfate, degradation product 13 [lysosome] → coenzyme a [cytosol] + proton [lysosome] + heparan sulfate, degradation product 14 [lysosome]
   Genes: Hgsnat

16. alpha-N-acetylglucosaminidase, lysosomal (GLCNACASE3ly)
   h2o + heparan sulfate, degradation product 14 → n-acetyl-d-glucosamine + heparan sulfate, degradation product 15  (lysosome)
   Genes: Naglu

17. iduronate-2-sulfatase, lysosomal (S2TASE1ly)
   h2o + heparan sulfate, degradation product 15 → proton + sulfate + heparan sulfate, degradation product 16  (lysosome)
   Genes: Ids

18. alpha-L-iduronidase, lysosomal (IDOAASE2ly)
   h2o + heparan sulfate, degradation product 16 → l-iduronate + heparan sulfate, degradation product 17  (lysosome)
   Genes: Idua

19. N-acetylglucosamine-3-sulfatase, lysosomal (S3TASE2ly)
   h2o + heparan sulfate, degradation product 17 ⇌ proton + sulfate + heparan sulfate, degradation product 18  (lysosome)

20. heparan-N-sulfatase, lysosomal (HS4ly)
   h2o + heparan sulfate, degradation product 18 → proton + sulfate + heparan sulfate, degradation product 19  (lysosome)
   Genes: Sgsh

21. heparan-glucosaminide N-acetyltransferase, lysosomal (HSAT4ly)
   acetyl-coa [cytosol] + heparan sulfate, degradation product 19 [lysosome] → coenzyme a [cytosol] + proton [lysosome] + heparan sulfate, degradation product 20 [lysosome]
   Genes: Hgsnat

22. alpha-N-acetylglucosaminidase, lysosomal (GLCNACASE4ly)
   h2o + heparan sulfate, degradation product 20 → n-acetyl-d-glucosamine + heparan sulfate, degradation product 21  (lysosome)
   Genes: Naglu

23. iduronate-2-sulfatase, lysosomal (S2TASE2ly)
   h2o + heparan sulfate, degradation product 21 → proton + sulfate + heparan sulfate, degradation product 22  (lysosome)
   Genes: Ids

24. alpha-L-iduronidase, lysosomal (IDOAASE3ly)
   h2o + heparan sulfate, degradation product 22 → l-iduronate + heparan sulfate, degradation product 23  (lysosome)
   Genes: Idua

25. N-acetylglucosamine-3-sulfatase, lysosomal (S3TASE3ly)
   h2o + heparan sulfate, degradation product 23 ⇌ proton + sulfate + heparan sulfate, degradation product 24  (lysosome)

26. alpha-N-acetylglucosaminidase, lysosomal (GLCNACASE5ly)
   h2o + heparan sulfate, degradation product 24 → n-acetyl-d-glucosamine + heparan sulfate, degradation product 25  (lysosome)
   Genes: Naglu

27. degradation of proteoglycan linkage region, lysosomal (LINKDEG1ly)
   3 h2o + heparan sulfate, degradation product 25 → 2 d-galactose + d-glucuronate + aldehydo-d-xylose  (lysosome)

Genes: Hpse, Gusb, Naglu, Sgsh, Hgsnat, Idua, Ids, Gns